Tryptophan metabolism in an organism or community that the file does not name
Subsystem of AA5 (Toepfer-Lab/C7-maize-syncom), a genome-scale metabolic model of an organism or community that the file does not name. It holds 3 reactions and 4 genes.
The model file names no subsystems; reactions are grouped by the subsystem or pathway that their identifiers have in BiGG, VMH, KEGG or MetaCyc, so a group may be only a fragment of its pathway.

reaction | equation | compartment | EC | gene rule | PMID
Aldehyde dehydrogenase (indole-3-acetaldehyde, NAD) | H2O + Indole 3 acetaldehyde + Nicotinamide adenine dinucleotide -> 2 H+ + Indole 3 acetate + Nicotinamide adenine dinucleotide - reduced | cytosol | 1.2.1.3 | WP_079241879.1 or WP_079242775.1 | -
ODH2E | 2 Oxoadipate + Coenzyme A + Nicotinamide adenine dinucleotide -> CO2 + Glutaryl-CoA mitochondria + Nicotinamide adenine dinucleotide - reduced | cytosol | - | WP_079241884.1 | -
Tryptophan transaminase | 2-Oxoglutarate + L-Tryptophan <-> L-Glutamate + Indolepyruvate | cytosol | 2.6.1.27 | WP_079241828.1 | -